AGORA2 Streptococcus pneumoniae SPN021198, a genome-scale metabolic model of Streptococcus pneumoniae SPN021198: subsystems with one or two reactions

Benzoate degradation
- 2-Hydroxymuconate <=> 4-Oxalocrotonate in the cytosol. 4-oxalocrotonate tautomerase (EC 5.3.2.6), encoded by SPN021198_RS05395.

Butanoate metabolism
- (S)-2-Acetolactate + H+ => (R)-Acetoin + CO2 in the cytosol. acetolactate decarboxylase (EC 4.1.1.5), encoded by SPN021198_RS03765.
- (R)-Acetoin + CoA + NAD+ <=> Acetaldehyde + Acetyl-CoA + H+ + NADH in the cytosol. acetoin dehydrogenase complex (EC 2.3.1.190), encoded by SPN021198_RS04725 and SPN021198_RS04720 and SPN021198_RS04730 and SPN021198_RS04735.

Fatty acid oxidation
- acyl carrier protein + Acetyl-CoA <=> Acetyl-ACP + CoA in the cytosol. Acetyl Coenzyme A Acp Transacylase (EC 2.3.1.38), encoded by unknown gene and SPN021198_RS08110.
- acyl carrier protein + Malonyl-CoA <=> CoA + Malonyl-[acyl-carrier protein] in the cytosol. Malonyl Coenzyme A-Acp Transacylase (EC 2.3.1.85), encoded by SPN021198_RS08120.

Ascorbate and aldarate metabolism
- L-ascorbate-6-phosphate + H2O => 3-keto-L-gulonate-6-phosphate + H+ in the cytosol. L-ascorbate 6-phosphate lactonase (EC 3.1.1.-), encoded by SPN021198_RS00400.

Beta-alanine metabolism
- L-aspartate + H+ => beta-alanine + CO2 in the cytosol. Aspartate 1-Decarboxylase (EC 4.1.1.11, 4.1.1.15), no gene assigned.

Biotin metabolism
- Holocarboxylase (biotin covalent bound to Lys residue of apoC) + ATP + Bicarbonate => ADP + Carboxybiotin-carboxyl-carrier protein + H+ + phosphate in the cytosol. biotin-carboxyl-carrier-protein:carbon-dioxide ligase (ADP-forming), encoded by SPN021198_RS08095 and SPN021198_RS01320 and SPN021198_RS08105 and unknown gene.

Citric acid cycle
- 2-Demethylmenaquinol 8 + Fumarate => 2-Demethylmenaquinone 8 + Succinate in the cytosol. fumarate reductase (EC 1.3.99.1), no gene assigned.
- Fumarate + Ubiquinol-8 => Ubiquinone-8 + Succinate in the cytosol. fumarate reductase (EC 1.3.99.1), no gene assigned.

Lipopolysaccharide biosynthesis
- phosphate + Sucrose <=> D-Fructose + D-Glucose 1-phosphate in the cytosol. Glucosyltransferase IV, reversible (EC 2.4.1.-), encoded by SPN021198_RS01355.

tRNA Charging
- L-Glutamyl-tRNA(Glu) + H+ + NADPH => L-Glutamate 1-semialdehyde + NADP+ + tRNA (Glu) in the cytosol. glutamyl-tRNA reductase (EC 1.2.1.70), no gene assigned.
- ATP + L-glutamate + tRNA (Glu) => AMP + L-Glutamyl-tRNA(Glu) + Diphosphate in the cytosol. Glutamyl-tRNA synthetase (EC 6.1.1.17), encoded by SPN021198_RS11160.

Miscellaneous
- CO2 + H2O <=> H+ + Bicarbonate in the cytosol. Carboxylic Acid Dissociation (EC 4.2.1.1), encoded by SPN021198_RS09910.

Biosynthesis of siderophore group nonribosomal peptides
- H2O + Isochorismate => 2,3-Dihydro-2,3-dihydroxybenzoate + Pyruvate in the cytosol. isochorismatase (EC 3.3.2.1), encoded by SPN021198_RS02060.

Glyoxylate and dicarboxylate metabolism
- 2-phosphonatoglycolate(3-) + H2O => glycolate + phosphate in the cytosol. Phosphoglycolate Phosphatase (EC 3.1.3.18), encoded by SPN021198_RS09540.

Oxidative phosphorylation
- H2O + Diphosphate => H+ + 2 phosphate in the cytosol. Inorganic Diphosphatase (EC 3.6.1.1), encoded by SPN021198_RS03080.

Lipoate metabolism
- ATP + Lipoate <=> lipoyl-AMP(1-) + Diphosphate in the cytosol. RE1944 (EC 2.3.1.65), encoded by SPN021198_RS04740.

ROS detoxification
- 2 H+ + 2 superoxide => Hydrogen peroxide + O2 in the cytosol. Superoxide Dismutase (EC 1.15.1.1), encoded by SPN021198_RS06645.
- Hydrogen peroxide + Reduced thioredoxin => 2 H2O + Oxidized thioredoxin in the cytosol. hydrogen peroxide reductase (thioredoxin) (EC 1.11.1.7), encoded by SPN021198_RS02000.

Others
- H2O + Peptide-L-methionine + Oxidized thioredoxin <=> Peptide-L-methionine (R)-S-oxide + Reduced thioredoxin in the cytosol. Peptide-methionine thioredoxin-disulfide S-oxidoreductase, encoded by SPN021198_RS07090 or SPN021198_RS03935.

Sulfur metabolism
- H+ + NADPH + Oxidized thioredoxin <=> NADP+ + Reduced thioredoxin in the cytosol. Thioredoxin reductase (EC 1.8.1.9), encoded by SPN021198_RS02940 or SPN021198_RS03445.

Methane metabolism
- formaldehyde + D-xylulose 5-phosphate(2-) <=> glycerone + Glyceraldehyde 3-phosphate in the cytosol. D-Xylulose-5-phosphate:formaldehyde glycolaldehydetransferase, no gene assigned.

Unassigned
- ATP + D-glycerate => 3-Phospho-D-glycerate + ADP + H+ in the cytosol. ATP:(R)-Glycerate 3-Phosphotransferase Ec:2.7.1.31, encoded by SPN021198_RS07575 or SPN021198_RS10160.